# Cardiolipin Biosynthesis CL(13:0/i-13:0/15:0/24:0) (SMP0197017)

Organism: Homo sapiens
Category: Metabolite Pathway / Metabolic

## Summary
Cardiolipin (CL) is an important component of the inner mitochondrial membrane where it constitutes about 20% of the total lipid composition. It is essential for the optimal function of numerous enzymes that are involved in mitochondrial energy metabolism (Wikipedia). Cardiolipin biosynthesis occurs mainly in the mitochondria, but there also exists an alternative synthesis route for CDP-diacylglycerol that takes place in the endoplasmic reticulum. This second route may supplement this pathway. All membrane-localized enzymes are coloured dark green in the image. First, dihydroxyacetone phosphate (or glycerone phosphate) from glycolysis is used by the cytosolic enzyme glycerol-3-phosphate dehydrogenase [NAD(+)] to synthesize sn-glycerol 3-phosphate. Second, the mitochondrial outer membrane enzyme glycerol-3-phosphate acyltransferase esterifies an acyl-group to the sn-1 position of sn-glycerol 3-phosphate to form 1-acyl-sn-glycerol 3-phosphate (lysophosphatidic acid or LPA). Third, the enzyme 1-acyl-sn-glycerol-3-phosphate acyltransferase converts LPA into phosphatidic acid (PA or 1,2-diacyl-sn-glycerol 3-phosphate) by esterifying an acyl-group to the sn-2 position of the glycerol backbone. PA is then transferred to the inner mitochondrial membrane to continue cardiolipin synthesis. Fourth, magnesium-dependent phosphatidate cytidylyltransferase catalyzes the conversion of PA into CDP-diacylglycerol. Fifth, CDP-diacylglycerol--glycerol-3-phosphate 3-phosphatidyltransferase synthesizes phosphatidylglycerophosphate (PGP). Sixth, phosphatidylglycerophosphatase and protein-tyrosine phosphatase dephosphorylates PGP to form phosphatidylglycerol (PG). Last, cardiolipin synthase catalyzes the synthesis of cardiolipin by transferring a phosphatidyl group from a second CDP-diacylglycerol to PG. It requires a divalent metal cation cofactor.

## Reactions among these elements
1. Dihydroxyacetone phosphate + NADH => Glycerol 3-phosphate + NAD; catalysed by Glycerol-3-phosphate dehydrogenase [NAD(+)], cytoplasmic (GPD1)

## Proteins
Glycerol-3-phosphate dehydrogenase [NAD(+)], cytoplasmic (GPD1, P21695); 1-Acyl-sn-glycerol-3-phosphate acyltransferase epsilon (AGPAT5, Q9NUQ2); Phosphatidate cytidylyltransferase 2 (CDS2, O95674); CDP-diacylglycerol--glycerol-3-phosphate 3-phosphatidyltransferase, mitochondrial (PGS1, Q32NB8); Phosphatidylglycerophosphatase and protein-tyrosine phosphatase 1 (PTPMT1, Q8WUK0); Cardiolipin synthase (CRLS1, Q9UJA2); Glycerol-3-phosphate acyltransferase

## Genes in the diagram
GPAM

## Metabolites
CDP-DG(15:0/24:0); Coenzyme A; Cytidine monophosphate; Cytidine triphosphate; Dihydroxyacetone phosphate; Glycerol 3-phosphate; Hydrogen Ion; Isotridecanoyl-CoA; NAD; NADH; PG(16:0/16:0); Phosphate; Pyrophosphate; Tridecanoyl-CoA; Water

## References
PMID 16678169, PMID 21173190, PMID 22409430, PMID 18238778, PMID 16460752, PMID 24549054, PMID 7772607, PMID 14702039, PMID 17974005